One subsystem of Path2Models BMID000000141895, a genome-scale metabolic model of Acinetobacter baumannii (strain 1656-2): 1 reaction and 1 gene.
The model assigns no subsystems; reactions are grouped by the KEGG pathway of their KEGG reaction, so a group may be only a fragment of its pathway. Arrows are two-way because the pipeline did not curate directions.

1. delta2-isopentenyl-diphosphate:tRNA isopentenyltransferase, EC 2.5.1.75, 2.5.1.8
   Dimethylallyl diphosphate + polynucleotide ⇌ diphosphate(3-) + tRNA containing 6-isopentenyladenosine  (intracellular)
   Genes: ABK1_1425

Subsystem: Zeatin biosynthesis